SRR9206453.asm1 (Gibbons-Lab/2021_microbiome_course_data): Transport, Inner Membrane
Organism: an organism or community that the file does not name
153 reactions and 46 genes.
The model file names no subsystems; reactions are grouped by the subsystem or pathway that their identifiers have in BiGG, VMH, KEGG or MetaCyc, so a group may be only a fragment of its pathway.

1. 1,2 diacylglycerol transport via flipping (periplasm to cytoplasm, n-C14:0) (12DGR140tipp)
   1,2-Diacyl-sn-glycerol (ditetradecanoyl, n-C14:0) [periplasm] -> 1,2-Diacyl-sn-glycerol (ditetradecanoyl, n-C14:0) [cytosol]

2. 1,2 diacylglycerol transport via flipping (periplasm to cytoplasm, n-C16:0) (12DGR160tipp)
   1,2-Diacyl-sn-glycerol (dihexadecanoyl, n-C16:0) [periplasm] -> 1,2-Diacyl-sn-glycerol (dihexadecanoyl, n-C16:0) [cytosol]

3. 1,2 diacylglycerol transport via flipping (periplasm to cytoplasm, n-C18:0) (12DGR180tipp)
   1,2-Diacyl-sn-glycerol (dioctadecanoyl, n-C18:0) [periplasm] -> 1,2-Diacyl-sn-glycerol (dioctadecanoyl, n-C18:0) [cytosol]

4. 1,2 diacylglycerol transport via flipping (periplasm to cytoplasm, n-C18:1) (12DGR181tipp)
   1,2-Diacyl-sn-glycerol (dioctadec-11-enoyl, n-C18:1) [periplasm] -> 1,2-Diacyl-sn-glycerol (dioctadec-11-enoyl, n-C18:1) [cytosol]

5. 1,4-alpha-D-glucan transport via ABC system (periplasm) (14GLUCANabcpp)
   1,4-alpha-D-glucan [periplasm] + ATP [cytosol] + H2O [cytosol] -> 1,4-alpha-D-glucan [cytosol] + ADP [cytosol] + H+ [cytosol] + Phosphate [cytosol]

6. 2-Acyl-sn-glycero-3-phosphoethanolamine (n-C12:0) transporter via facilitated diffusion (periplasm) (2AGPE120tipp)
   2-Acyl-sn-glycero-3-phosphoethanolamine (n-C12:0) [periplasm] -> 2-Acyl-sn-glycero-3-phosphoethanolamine (n-C12:0) [cytosol]

7. 2-Acyl-sn-glycero-3-phosphoethanolamine (n-C14:0) transporter via facilitated diffusion (periplasm) (2AGPE140tipp)
   2-Acyl-sn-glycero-3-phosphoethanolamine (n-C14:0) [periplasm] -> 2-Acyl-sn-glycero-3-phosphoethanolamine (n-C14:0) [cytosol]

8. 2-Acyl-sn-glycero-3-phosphoethanolamine (n-C14:1) transporter via facilitated diffusion (periplasm) (2AGPE141tipp)
   2-Acyl-sn-glycero-3-phosphoethanolamine (n-C14:1) [periplasm] -> 2-Acyl-sn-glycero-3-phosphoethanolamine (n-C14:1) [cytosol]

9. 2-Acyl-sn-glycero-3-phosphoethanolamine (n-C16:0) transporter via facilitated diffusion (periplasm) (2AGPE160tipp)
   2-Acyl-sn-glycero-3-phosphoethanolamine (n-C16:0) [periplasm] -> 2-Acyl-sn-glycero-3-phosphoethanolamine (n-C16:0) [cytosol]
   Genes: k141_36_158

10. 2-Acyl-sn-glycero-3-phosphoethanolamine (n-C16:1) transporter via facilitated diffusion (periplasm) (2AGPE161tipp)
   2-Acyl-sn-glycero-3-phosphoethanolamine (n-C16:1) [periplasm] -> 2-Acyl-sn-glycero-3-phosphoethanolamine (n-C16:1) [cytosol]
   Genes: k141_36_158

11. 2-Acyl-sn-glycero-3-phosphoethanolamine (n-C18:0) transporter via facilitated diffusion (periplasm) (2AGPE180tipp)
   2-Acyl-sn-glycero-3-phosphoethanolamine (n-C18:0) [periplasm] -> 2-Acyl-sn-glycero-3-phosphoethanolamine (n-C18:0) [cytosol]
   Genes: k141_36_158

12. 2-Acyl-sn-glycero-3-phosphoethanolamine (n-C18:1) transporter via facilitated diffusion (periplasm) (2AGPE181tipp)
   2-Acyl-sn-glycero-3-phosphoethanolamine (n-C18:1) [periplasm] -> 2-Acyl-sn-glycero-3-phosphoethanolamine (n-C18:1) [cytosol]
   Genes: k141_36_158

13. 2-Acyl-sn-glycero-3-phosphoglycerol (n-C12:0) transporter via facilitated diffusion (periplasm) (2AGPG120tipp)
   2-Acyl-sn-glycero-3-phosphoglycerol (n-C12:0) [periplasm] -> 2-Acyl-sn-glycero-3-phosphoglycerol (n-C12:0) [cytosol]

14. 2-Acyl-sn-glycero-3-phosphoglycerol (n-C14:1) transporter via facilitated diffusion (periplasm) (2AGPG141tipp)
   2-Acyl-sn-glycero-3-phosphoglycerol (n-C14:1) [periplasm] -> 2-Acyl-sn-glycero-3-phosphoglycerol (n-C14:1) [cytosol]

15. 2-Acyl-sn-glycero-3-phosphoglycerol (n-C16:0) transporter via facilitated diffusion (periplasm) (2AGPG160tipp)
   2-Acyl-sn-glycero-3-phosphoglycerol (n-C16:0) [periplasm] -> 2-Acyl-sn-glycero-3-phosphoglycerol (n-C16:0) [cytosol]
   Genes: k141_36_158

16. 2-Acyl-sn-glycero-3-phosphoglycerol (n-C16:1) transporter via facilitated diffusion (periplasm) (2AGPG161tipp)
   2-Acyl-sn-glycero-3-phosphoglycerol (n-C16:1) [periplasm] -> 2-Acyl-sn-glycero-3-phosphoglycerol (n-C16:1) [cytosol]
   Genes: k141_36_158

17. 2-Acyl-sn-glycero-3-phosphoglycerol (n-C18:0) transporter via facilitated diffusion (periplasm) (2AGPG180tipp)
   2-Acyl-sn-glycero-3-phosphoglycerol (n-C18:0) [periplasm] -> 2-Acyl-sn-glycero-3-phosphoglycerol (n-C18:0) [cytosol]
   Genes: k141_36_158

18. 2-Acyl-sn-glycero-3-phosphoglycerol (n-C18:1) transporter via facilitated diffusion (periplasm) (2AGPG181tipp)
   2-Acyl-sn-glycero-3-phosphoglycerol (n-C18:1) [periplasm] -> 2-Acyl-sn-glycero-3-phosphoglycerol (n-C18:1) [cytosol]
   Genes: k141_36_158

19. D Glycerate 2 phosphate phosphate antiporter periplasm (2PGt6pp)
   D-Glycerate 2-phosphate [periplasm] + Phosphate [cytosol] -> D-Glycerate 2-phosphate [cytosol] + Phosphate [periplasm]
   Genes: k141_31_74

20. 3 Phospho D glycerate phosphate antiporter periplasm (3PGt6pp)
   3-Phospho-D-glycerate [periplasm] + Phosphate [cytosol] -> 3-Phospho-D-glycerate [cytosol] + Phosphate [periplasm]
   Genes: k141_31_74

21. Adenosine transport in via proton symport (periplasm) (ADNt2pp)
   Adenosine [periplasm] + H+ [periplasm] -> Adenosine [cytosol] + H+ [cytosol]
   Genes: k141_58_31

22. D-alanyl-D-alanine (DalaDala) transport via ABC system (periplasm) (ALAALAabcpp)
   D-Alanyl-D-alanine [periplasm] + ATP [cytosol] + H2O [cytosol] -> ADP [cytosol] + D-Alanyl-D-alanine [cytosol] + H+ [cytosol] + Phosphate [cytosol]
   Genes: k141_43_492

23. L-alanine transport via ABC system (periplasm) (ALAabcpp)
   L-Alanine [periplasm] + ATP [cytosol] + H2O [cytosol] -> ADP [cytosol] + L-Alanine [cytosol] + H+ [cytosol] + Phosphate [cytosol]
   Genes: k141_9_19 or (k141_57_180 and k141_9_19)

24. L-alanine transport in via sodium symport (periplasm) (ALAt4pp)
   L-Alanine [periplasm] + Sodium [periplasm] -> L-Alanine [cytosol] + Sodium [cytosol]
   Genes: k141_43_233

25. Ampicilin transport  periplasm (APCtpp)
   Ampicillin [periplasm] -> Ampicillin [cytosol]

26. L-aspartate transport via ABC system (periplasm) (ASPabcpp), EC 3.6.3.21
   L-Aspartate [periplasm] + ATP [cytosol] + H2O [cytosol] -> ADP [cytosol] + L-Aspartate [cytosol] + H+ [cytosol] + Phosphate [cytosol]
   Genes: k141_39_34 or k141_43_545

27. L-aspartate uptake via facillitated diffusion (ASPtpp)
   L-Aspartate [periplasm] <-> L-Aspartate [cytosol]
   Genes: k141_11_6

28. Calcium transport via ABC system (periplasm) (CA2abcpp), EC 3.6.3.8
   ATP [cytosol] + Calcium [periplasm] + H2O [cytosol] -> ADP [cytosol] + Calcium [cytosol] + H+ [cytosol] + Phosphate [cytosol]
   Genes: k141_0_181

29. Cadmium (Cd+2) transport out via proton antiport (periplasm) (CD2t4pp)
   Cadmium [cytosol] + H+ [periplasm] + Potassium [periplasm] -> Cadmium [periplasm] + H+ [cytosol] + Potassium [cytosol]
   Genes: k141_33_240 or k141_43_71 or (k141_33_240 and k141_36_446) or (k141_36_446 and k141_43_71)

30. L-Cysteinylglycine (Cys-Gly) transport via ABC system (periplasm) (CGLYabcpp)
   ATP [cytosol] + Cys Gly [periplasm] + H2O [cytosol] -> ADP [cytosol] + Cys Gly [cytosol] + H+ [cytosol] + Phosphate [cytosol]
   Genes: k141_43_492

31. Choline transport via ABC system (periplasm) (CHLabcpp)
   ATP [cytosol] + Choline [periplasm] + H2O [cytosol] -> ADP [cytosol] + Choline [cytosol] + H+ [cytosol] + Phosphate [cytosol]
   Genes: k141_36_77 or k141_39_34

32. Chloramphenicol transport via diffusion  periplasm to cytosol (CMt2ppi)
   Chloramphenicol [periplasm] -> Chloramphenicol [cytosol]

33. CO2 transporter via diffusion (periplasm) (CO2tpp)
   CO2 [periplasm] <-> CO2 [cytosol]
   Genes: none (spontaneous)

34. Cobalt transport out via proton antiporter (periplasm) (COBALTt4pp)
   Co2+ [cytosol] + H+ [periplasm] + Potassium [periplasm] -> Co2+ [periplasm] + H+ [cytosol] + Potassium [cytosol]
   Genes: k141_33_240 or k141_43_71 or (k141_33_240 and k141_36_446) or (k141_36_446 and k141_43_71)

35. Copper transport via ABC system (periplasm) (CUabcpp), EC 3.6.3.4
   ATP [cytosol] + Copper [periplasm] + H2O [cytosol] -> ADP [cytosol] + Copper [cytosol] + H+ [cytosol] + Phosphate [cytosol]
   Genes: k141_43_93 or (k141_57_143 and k141_57_203)

36. Cytidine transport in via proton symport (periplasm) (CYTDt2pp)
   Cytidine [periplasm] + H+ [periplasm] -> Cytidine [cytosol] + H+ [cytosol]
   Genes: k141_58_31

37. Deoxyadenosine transport in via proton symport (periplasm) (DADNt2pp)
   Deoxyadenosine [periplasm] + H+ [periplasm] -> Deoxyadenosine [cytosol] + H+ [cytosol]
   Genes: k141_58_31

38. D-alanine transport via ABC peptide transporter (DALAabcpp)
   D-Alanine [periplasm] + ATP [cytosol] + H2O [cytosol] -> ADP [cytosol] + D-Alanine [cytosol] + H+ [cytosol] + Phosphate [cytosol]
   Genes: k141_31_66 and k141_9_19

39. Deoxycytidine transport in via proton symport (periplasm) (DCYTt2pp)
   Deoxycytidine [periplasm] + H+ [periplasm] -> Deoxycytidine [cytosol] + H+ [cytosol]
   Genes: k141_58_31

40. Deoxyguanosine transport in via proton symport (periplasm) (DGSNt2pp)
   Deoxyguanosine [periplasm] + H+ [periplasm] -> Deoxyguanosine [cytosol] + H+ [cytosol]
   Genes: k141_58_31

41. Deoxyinosine transport in via proton symport (periplasm) (DINSt2pp)
   Deoxyinosine [periplasm] + H+ [periplasm] -> Deoxyinosine [cytosol] + H+ [cytosol]
   Genes: k141_58_31

42. Deoxyuridine transport in via proton symport (periplasm) (DURIt2pp)
   Deoxyuridine [periplasm] + H+ [periplasm] -> Deoxyuridine [cytosol] + H+ [cytosol]
   Genes: k141_58_31

43. Fructose-6-phosphate transport via phosphate antiport (periplasm) (F6Pt6_2pp)
   D-Fructose 6-phosphate [periplasm] + 2 Phosphate [cytosol] -> D-Fructose 6-phosphate [cytosol] + 2 Phosphate [periplasm]
   Genes: k141_31_74

44. Formaldehyde transport via diffusion (periplasm) (FALDtpp)
   Formaldehyde [periplasm] <-> Formaldehyde [cytosol]
   Genes: none (spontaneous)

45. Iron (III) transport via ABC system (GTP) (periplasm) (FE3Gabcpp)
   Iron (Fe3+) [periplasm] + GTP [cytosol] + H2O [cytosol] -> Iron (Fe3+) [cytosol] + GDP [cytosol] + H+ [cytosol] + Phosphate [cytosol]
   Genes: k141_39_44

46. Enterochelin transport2 via ABC system periplasm (FEENTER2tpp)
   ATP [cytosol] + Enterochelin [cytosol] + H2O [cytosol] -> ADP [cytosol] + Enterochelin [periplasm] + H+ [cytosol] + Phosphate [cytosol]
   Genes: k141_23_72

47. Fumarate transport via diffusion in (periplasm) (FUMt1pp)
   Fumarate [periplasm] <-> Fumarate [cytosol]
   Genes: k141_11_6

48. Glucose-6-phosphate transport via phosphate antiport (periplasm) (G6Pt6_2pp)
   D-Glucose 6-phosphate [periplasm] + 2 Phosphate [cytosol] -> D-Glucose 6-phosphate [cytosol] + 2 Phosphate [periplasm]
   Genes: k141_31_74

49. D-galactose transport in via proton symport (periplasm) (GALt2pp)
   D-Galactose [periplasm] + H+ [periplasm] -> D-Galactose [cytosol] + H+ [cytosol]
   Genes: k141_43_205

50. D-Glucosamine 6-phosphate transport via phosphate antiport (periplasm) (GAM6Pt6_2pp)
   D-Glucosamine 6-phosphate [periplasm] + 2 Phosphate [cytosol] -> D-Glucosamine 6-phosphate [cytosol] + 2 Phosphate [periplasm]
   Genes: k141_31_74

51. D-glucuronate transport via proton symport, reversible (periplasm) (GLCURt2rpp)
   D-Glucuronate [periplasm] + H+ [periplasm] -> D-Glucuronate [cytosol] + H+ [cytosol]
   Genes: k141_36_176

52. D-glucose transport in via proton symport (periplasm) (GLCt2pp)
   D-Glucose [periplasm] + H+ [periplasm] -> D-Glucose [cytosol] + H+ [cytosol]
   Genes: k141_43_205

53. L-glutamine transport via ABC system (periplasm) (GLNabcpp), EC 3.6.3.21
   ATP [cytosol] + L-Glutamine [periplasm] + H2O [cytosol] -> ADP [cytosol] + L-Glutamine [cytosol] + H+ [cytosol] + Phosphate [cytosol]
   Genes: k141_39_34 or k141_43_545

54. L-glutamate transport via ABC system (periplasm) (GLUabcpp), EC 3.6.3.21
   ATP [cytosol] + L-Glutamate [periplasm] + H2O [cytosol] -> ADP [cytosol] + L-Glutamate [cytosol] + H+ [cytosol] + Phosphate [cytosol]
   Genes: k141_39_34 or k141_43_545

55. Glycerol-3-phosphate : phosphate antiporter (periplasm) (GLYC3Pt6pp)
   Glycerol 3-phosphate [periplasm] + Phosphate [cytosol] -> Glycerol 3-phosphate [cytosol] + Phosphate [periplasm]
   Genes: k141_31_74

56. Glycerol transport via channel (periplasm) (GLYCtpp)
   Glycerol [cytosol] <-> Glycerol [periplasm]
   Genes: none (spontaneous)

57. Glycine transport in via sodium symport (periplasm) (GLYt4pp)
   Glycine [periplasm] + Sodium [periplasm] -> Glycine [cytosol] + Sodium [cytosol]
   Genes: k141_43_233

58. Guanosine transport in via proton symport (periplasm) (GSNt2pp)
   Guanosine [periplasm] + H+ [periplasm] -> Guanosine [cytosol] + H+ [cytosol]
   Genes: k141_58_31

59. Glutathione export via ABC system (cytoplasm to periplasm) (GTHRDabc2pp)
   ATP [cytosol] + Reduced glutathione [cytosol] + H2O [cytosol] -> ADP [cytosol] + Reduced glutathione [periplasm] + H+ [cytosol] + Phosphate [cytosol]
   Genes: k141_23_72

60. H2O transport via diffusion (periplasm) (H2Otpp)
   H2O [periplasm] <-> H2O [cytosol]
   Genes: none (spontaneous)

61. Hydrogen transport diffusion (periplasm) (H2tpp)
   Hydrogen [periplasm] <-> Hydrogen [cytosol]
   Genes: none (spontaneous)

62. Mercury  Hg2  transport via diffusion  periplasm to cytoplasm (HG2tppi)
   Mercury charged 2 [periplasm] -> Mercury charged 2 [cytosol]

63. H+/K+ gastric/non-gastric P-ATPase and ABC ATPase (periplasm) (HKtpp), EC 3.6.3.10, 3.6.3.12
   ATP [cytosol] + H2O [cytosol] + Potassium [periplasm] -> ADP [cytosol] + H+ [periplasm] + Potassium [cytosol] + Phosphate [cytosol]
   Genes: k141_43_197 and k141_43_198 and k141_43_199

64. L-isoleucine transport via ABC system (periplasm) (ILEabcpp)
   ATP [cytosol] + H2O [cytosol] + L-Isoleucine [periplasm] -> ADP [cytosol] + H+ [cytosol] + L-Isoleucine [cytosol] + Phosphate [cytosol]
   Genes: k141_43_545 or k141_57_180 or k141_9_19 or (k141_31_66 and k141_9_19) or (k141_57_180 and k141_9_19)

65. Indole transport via proton symport, irreversible (periplasm) (INDOLEt2pp)
   H+ [periplasm] + Indole [periplasm] -> H+ [cytosol] + Indole [cytosol]
   Genes: k141_39_47 or k141_57_120 or (k141_39_47 and k141_43_71) or (k141_43_71 and k141_57_120)

66. Inosine transport in via proton symport (periplasm) (INSt2pp)
   H+ [periplasm] + Inosine [periplasm] -> H+ [cytosol] + Inosine [cytosol]
   Genes: k141_58_31

67. Lactose transport via proton aniport (periplasm) (LCTSt3ipp)
   H+ [periplasm] + Lactose [cytosol] -> H+ [cytosol] + Lactose [periplasm]
   Genes: k141_43_537

68. L-leucine transport via ABC system (periplasm) (LEUabcpp)
   ATP [cytosol] + H2O [cytosol] + L-Leucine [periplasm] -> ADP [cytosol] + H+ [cytosol] + L-Leucine [cytosol] + Phosphate [cytosol]
   Genes: k141_43_545 or k141_57_180 or k141_9_19 or (k141_31_66 and k141_9_19) or (k141_57_180 and k141_9_19)

69. L-lysine transport via ABC system (periplasm) (LYSabcpp), EC 3.6.3.21
   ATP [cytosol] + H2O [cytosol] + L-Lysine [periplasm] -> ADP [cytosol] + H+ [cytosol] + L-Lysine [cytosol] + Phosphate [cytosol]
   Genes: k141_43_545

70. L-Lyxose transport via proton symport (periplasm) (LYXt2pp)
   H+ [periplasm] + L-Lyxose [periplasm] -> H+ [cytosol] + L-Lyxose [cytosol]
   Genes: k141_36_213

71. Mannose-6-phosphate transport via phosphate antiport (periplasm) (MAN6Pt6_2pp)
   D-Mannose 6-phosphate [periplasm] + 2 Phosphate [cytosol] -> D-Mannose 6-phosphate [cytosol] + 2 Phosphate [periplasm]
   Genes: k141_31_74

72. Methanol reversible transport via diffusion (periplasm) (MEOHtrpp)
   Methanol [periplasm] <-> Methanol [cytosol]
   Genes: none (spontaneous)

73. L-methionine transport via ABC system (periplasm) (METabcpp)
   ATP [cytosol] + H2O [cytosol] + L-Methionine [periplasm] -> ADP [cytosol] + H+ [cytosol] + L-Methionine [cytosol] + Phosphate [cytosol]
   Genes: k141_33_202 or k141_36_8 or k141_43_545

74. Magnesium transport in via proton symport (periplasm) (MGt2pp)
   H+ [periplasm] + Magnesium [periplasm] -> H+ [cytosol] + Magnesium [cytosol]
   Genes: k141_36_34

75. Manganese (Mn+2) transport in via proton symport (periplasm) (MNt2pp)
   H+ [periplasm] + Manganese [periplasm] -> H+ [cytosol] + Manganese [cytosol]
   Genes: k141_57_203 or k141_8_31

76. Passive diffusion (M_XYLtpp)
   M-Xylene [periplasm] <-> M-Xylene [cytosol]

77. Ammonia transport out via proton antiport (NH4t3pp)
   H+ [periplasm] + Ammonium [cytosol] -> H+ [cytosol] + Ammonium [periplasm]
   Genes: k141_48_14

78. Nickel transport out via antiport (periplasm) (NI2t4pp)
   H+ [periplasm] + Potassium [periplasm] + Nickel [cytosol] -> H+ [cytosol] + Potassium [cytosol] + Nickel [periplasm]
   Genes: k141_33_240 or k141_43_71 or (k141_33_240 and k141_36_446) or (k141_36_446 and k141_43_71)

79. Phosphatidate transport via ABC system (n-C12:0, periplasm) (PA120abcpp)
   ATP [cytosol] + H2O [cytosol] + 1,2-didodecanoyl-sn-glycerol 3-phosphate [cytosol] -> ADP [cytosol] + H+ [cytosol] + 1,2-didodecanoyl-sn-glycerol 3-phosphate [periplasm] + Phosphate [cytosol]
   Genes: k141_23_72

80. Phosphatidate transport via ABC system (n-C14:0, periplasm) (PA140abcpp)
   ATP [cytosol] + H2O [cytosol] + 1,2-ditetradecanoyl-sn-glycerol 3-phosphate [cytosol] -> ADP [cytosol] + H+ [cytosol] + 1,2-ditetradecanoyl-sn-glycerol 3-phosphate [periplasm] + Phosphate [cytosol]
   Genes: k141_23_72

81. Phosphatidate transport via ABC system (n-C14:1, periplasm) (PA141abcpp)
   ATP [cytosol] + H2O [cytosol] + 1,2-ditetradec-7-enoyl-sn-glycerol 3-phosphate [cytosol] -> ADP [cytosol] + H+ [cytosol] + 1,2-ditetradec-7-enoyl-sn-glycerol 3-phosphate [periplasm] + Phosphate [cytosol]
   Genes: k141_23_72

82. Phosphatidate transport via ABC system (n-C16:0, periplasm) (PA160abcpp)
   ATP [cytosol] + H2O [cytosol] + 1,2-dihexadecanoyl-sn-glycerol 3-phosphate [cytosol] -> ADP [cytosol] + H+ [cytosol] + 1,2-dihexadecanoyl-sn-glycerol 3-phosphate [periplasm] + Phosphate [cytosol]
   Genes: k141_23_72

83. Phosphatidate transport via ABC system (n-C16:1, periplasm) (PA161abcpp)
   ATP [cytosol] + H2O [cytosol] + 1,2-dihexadec-9-enoyl-sn-glycerol 3-phosphate [cytosol] -> ADP [cytosol] + H+ [cytosol] + 1,2-dihexadec-9-enoyl-sn-glycerol 3-phosphate [periplasm] + Phosphate [cytosol]
   Genes: k141_23_72

84. Phosphatidate transport via ABC system (n-C18:0, periplasm) (PA180abcpp)
   ATP [cytosol] + H2O [cytosol] + 1,2-dioctadecanoyl-sn-glycerol 3-phosphate [cytosol] -> ADP [cytosol] + H+ [cytosol] + 1,2-dioctadecanoyl-sn-glycerol 3-phosphate [periplasm] + Phosphate [cytosol]
   Genes: k141_23_72

85. Phosphatidate transport via ABC system (n-C18:1, periplasm) (PA181abcpp)
   ATP [cytosol] + H2O [cytosol] + 1,2-dioctadec-11-enoyl-sn-glycerol 3-phosphate [cytosol] -> ADP [cytosol] + H+ [cytosol] + 1,2-dioctadec-11-enoyl-sn-glycerol 3-phosphate [periplasm] + Phosphate [cytosol]
   Genes: k141_23_72

86. Phosphatidylethanolamine transport via ABC system (n-C12:0, periplasm) (PE120abcpp)
   ATP [cytosol] + H2O [cytosol] + Phosphatidylethanolamine (didodecanoyl, n-C12:0) [cytosol] -> ADP [cytosol] + H+ [cytosol] + Phosphatidylethanolamine (didodecanoyl, n-C12:0) [periplasm] + Phosphate [cytosol]
   Genes: k141_23_72

87. Phosphatidylethanolamine transport via ABC system (n-C14:0, periplasm) (PE140abcpp)
   ATP [cytosol] + H2O [cytosol] + Phosphatidylethanolamine (ditetradecanoyl, n-C14:0) [cytosol] -> ADP [cytosol] + H+ [cytosol] + Phosphatidylethanolamine (ditetradecanoyl, n-C14:0) [periplasm] + Phosphate [cytosol]
   Genes: k141_23_72

88. Phosphatidylethanolamine transport via ABC system (n-C14:1, periplasm) (PE141abcpp)
   ATP [cytosol] + H2O [cytosol] + Phosphatidylethanolamine (ditetradec-7-enoyl, n-C14:1) [cytosol] -> ADP [cytosol] + H+ [cytosol] + Phosphatidylethanolamine (ditetradec-7-enoyl, n-C14:1) [periplasm] + Phosphate [cytosol]
   Genes: k141_23_72

89. Phosphatidylethanolamine transport via ABC system (n-C16:0, periplasm) (PE160abcpp)
   ATP [cytosol] + H2O [cytosol] + Phosphatidylethanolamine (dihexadecanoyl, n-C16:0) [cytosol] -> ADP [cytosol] + H+ [cytosol] + Phosphatidylethanolamine (dihexadecanoyl, n-C16:0) [periplasm] + Phosphate [cytosol]
   Genes: k141_23_72

90. Phosphatidylethanolamine transport via ABC system (n-C16:1, periplasm) (PE161abcpp)
   ATP [cytosol] + H2O [cytosol] + Phosphatidylethanolamine (dihexadec-9enoyl, n-C16:1) [cytosol] -> ADP [cytosol] + H+ [cytosol] + Phosphatidylethanolamine (dihexadec-9enoyl, n-C16:1) [periplasm] + Phosphate [cytosol]
   Genes: k141_23_72

91. Phosphatidylethanolamine transport via ABC system (n-C18:0, periplasm) (PE180abcpp)
   ATP [cytosol] + H2O [cytosol] + Phosphatidylethanolamine (dioctadecanoyl, n-C18:0) [cytosol] -> ADP [cytosol] + H+ [cytosol] + Phosphatidylethanolamine (dioctadecanoyl, n-C18:0) [periplasm] + Phosphate [cytosol]
   Genes: k141_23_72

92. Phosphatidylethanolamine transport via ABC system (n-C18:1, periplasm) (PE181abcpp)
   ATP [cytosol] + H2O [cytosol] + Phosphatidylethanolamine (dioctadec-11-enoyl, n-C18:1) [cytosol] -> ADP [cytosol] + H+ [cytosol] + Phosphatidylethanolamine (dioctadec-11-enoyl, n-C18:1) [periplasm] + Phosphate [cytosol]
   Genes: k141_23_72

93. Phosphoenolpyruvate phosphate antiporter periplasm (PEPt6pp)
   Phosphoenolpyruvate [periplasm] + Phosphate [cytosol] -> Phosphoenolpyruvate [cytosol] + Phosphate [periplasm]
   Genes: k141_31_74

94. N-Acetyl-D-glucosamine transport via PEP:Pyr PTS  (periplasm) (ACGAptspp)
   N-Acetyl-D-glucosamine [periplasm] + Phosphoenolpyruvate [cytosol] -> N-Acetyl-D-glucosamine 6-phosphate [cytosol] + Pyruvate [cytosol]
   Genes: k141_39_61 or (k141_39_61 and k141_39_62)

95. Cellobiose transport via PEPPyr PTS (CELBpts)
   Cellobiose [extracellular space] + Phosphoenolpyruvate [cytosol] -> 6-Phospho-beta-D-glucosyl-(1,4)-D-glucose [cytosol] + Pyruvate [cytosol]
   Genes: k141_39_62 or (k141_39_61 and k141_39_62)

96. Fructose transport via PEP:Pyr PTS (f6p generating) (periplasm) (FRUpts2pp)
   D-Fructose [periplasm] + Phosphoenolpyruvate [cytosol] -> D-Fructose 6-phosphate [cytosol] + Pyruvate [cytosol]
   Genes: k141_39_61 or (k141_39_61 and k141_39_62)

97. D-fructose transport via PEP:Pyr PTS (periplasm) (FRUptspp)
   D-Fructose [periplasm] + Phosphoenolpyruvate [cytosol] -> D-Fructose 1-phosphate [cytosol] + Pyruvate [cytosol]
   Genes: k141_39_62 or (k141_39_60 and k141_39_61) or (k141_39_60 and k141_39_61 and k141_39_62)

98. D-glucose transport via PEP:Pyr PTS (periplasm) (GLCptspp)
   D-Glucose [periplasm] + Phosphoenolpyruvate [cytosol] -> D-Glucose 6-phosphate [cytosol] + Pyruvate [cytosol]
   Genes: k141_39_61 or (k141_39_61 and k141_39_62)

99. Mannitol transport via PEP:Pyr PTS (periplasm) (MNLptspp)
   D-Mannitol [periplasm] + Phosphoenolpyruvate [cytosol] -> D-Mannitol 1-phosphate [cytosol] + Pyruvate [cytosol]
   Genes: (k141_39_60 and k141_39_61) or (k141_39_61 and k141_39_62) or (k141_39_60 and k141_39_61 and k141_39_62)

100. Phosphatidylglycerol transport via ABC system (n-C12:0, periplasm) (PG120abcpp)
   ATP [cytosol] + H2O [cytosol] + Phosphatidylglycerol (didodecanoyl, n-C12:0) [cytosol] -> ADP [cytosol] + H+ [cytosol] + Phosphatidylglycerol (didodecanoyl, n-C12:0) [periplasm] + Phosphate [cytosol]
   Genes: k141_23_72

101. Phosphatidylglycerol transport via ABC system (n-C14:0, periplasm) (PG140abcpp)
   ATP [cytosol] + H2O [cytosol] + Phosphatidylglycerol (ditetradecanoyl, n-C14:0) [cytosol] -> ADP [cytosol] + H+ [cytosol] + Phosphatidylglycerol (ditetradecanoyl, n-C14:0) [periplasm] + Phosphate [cytosol]
   Genes: k141_23_72

102. Phosphatidylglycerol transport via ABC system (n-C14:1, periplasm) (PG141abcpp)
   ATP [cytosol] + H2O [cytosol] + Phosphatidylglycerol (ditetradec-7-enoyl, n-C14:1) [cytosol] -> ADP [cytosol] + H+ [cytosol] + Phosphatidylglycerol (ditetradec-7-enoyl, n-C14:1) [periplasm] + Phosphate [cytosol]
   Genes: k141_23_72

103. Phosphatidylglycerol transport via ABC system (n-C16:0, periplasm) (PG160abcpp)
   ATP [cytosol] + H2O [cytosol] + Phosphatidylglycerol (dihexadecanoyl, n-C16:0) [cytosol] -> ADP [cytosol] + H+ [cytosol] + Phosphatidylglycerol (dihexadecanoyl, n-C16:0) [periplasm] + Phosphate [cytosol]
   Genes: k141_23_72

104. Phosphatidylglycerol transport via ABC system (n-C16:1, periplasm) (PG161abcpp)
   ATP [cytosol] + H2O [cytosol] + Phosphatidylglycerol (dihexadec-9-enoyl, n-C16:1) [cytosol] -> ADP [cytosol] + H+ [cytosol] + Phosphatidylglycerol (dihexadec-9-enoyl, n-C16:1) [periplasm] + Phosphate [cytosol]
   Genes: k141_23_72

105. Phosphatidylglycerol transport via ABC system (n-C18:0, periplasm) (PG180abcpp)
   ATP [cytosol] + H2O [cytosol] + Phosphatidylglycerol (dioctadecanoyl, n-C18:0) [cytosol] -> ADP [cytosol] + H+ [cytosol] + Phosphatidylglycerol (dioctadecanoyl, n-C18:0) [periplasm] + Phosphate [cytosol]
   Genes: k141_23_72

106. Phosphatidylglycerol transport via ABC system (n-C18:1, periplasm) (PG181abcpp)
   ATP [cytosol] + H2O [cytosol] + Phosphatidylglycerol (dioctadec-11-enoyl, n-C18:1) [cytosol] -> ADP [cytosol] + H+ [cytosol] + Phosphatidylglycerol (dioctadec-11-enoyl, n-C18:1) [periplasm] + Phosphate [cytosol]
   Genes: k141_23_72

107. Phosphatidylglycerophosphate transport via ABC system (n-C12:0, periplasm) (PGP120abcpp)
   ATP [cytosol] + H2O [cytosol] + Phosphatidylglycerophosphate (didodecanoyl, n-C12:0) [cytosol] -> ADP [cytosol] + H+ [cytosol] + Phosphatidylglycerophosphate (didodecanoyl, n-C12:0) [periplasm] + Phosphate [cytosol]
   Genes: k141_23_72

108. Phosphatidylglycerophosphate transport via ABC system (n-C14:0, periplasm) (PGP140abcpp)
   ATP [cytosol] + H2O [cytosol] + Phosphatidylglycerophosphate (ditetradecanoyl, n-C14:0) [cytosol] -> ADP [cytosol] + H+ [cytosol] + Phosphatidylglycerophosphate (ditetradecanoyl, n-C14:0) [periplasm] + Phosphate [cytosol]
   Genes: k141_23_72

109. Phosphatidylglycerophosphate transport via ABC system (n-C14:1, periplasm) (PGP141abcpp)
   ATP [cytosol] + H2O [cytosol] + Phosphatidylglycerophosphate (ditetradec-7-enoyl, n-C14:1) [cytosol] -> ADP [cytosol] + H+ [cytosol] + Phosphatidylglycerophosphate (ditetradec-7-enoyl, n-C14:1) [periplasm] + Phosphate [cytosol]
   Genes: k141_23_72

110. Phosphatidylglycerophosphate transport via ABC system (n-C16:0, periplasm) (PGP160abcpp)
   ATP [cytosol] + H2O [cytosol] + Phosphatidylglycerophosphate (dihexadecanoyl, n-C16:0) [cytosol] -> ADP [cytosol] + H+ [cytosol] + Phosphatidylglycerophosphate (dihexadecanoyl, n-C16:0) [periplasm] + Phosphate [cytosol]
   Genes: k141_23_72

111. Phosphatidylglycerophosphate transport via ABC system (n-C16:1, periplasm) (PGP161abcpp)
   ATP [cytosol] + H2O [cytosol] + Phosphatidylglycerophosphate (dihexadec-9-enoyl, n-C16:1) [cytosol] -> ADP [cytosol] + H+ [cytosol] + Phosphatidylglycerophosphate (dihexadec-9-enoyl, n-C16:1) [periplasm] + Phosphate [cytosol]
   Genes: k141_23_72

112. Phosphatidylglycerophosphate transport via ABC system (n-C18:0, periplasm) (PGP180abcpp)
   ATP [cytosol] + H2O [cytosol] + Phosphatidylglycerophosphate (dioctadecanoyl, n-C18:0) [cytosol] -> ADP [cytosol] + H+ [cytosol] + Phosphatidylglycerophosphate (dioctadecanoyl, n-C18:0) [periplasm] + Phosphate [cytosol]
   Genes: k141_23_72

113. Phosphatidylglycerophosphate transport via ABC system (n-C18:1, periplasm) (PGP181abcpp)
   ATP [cytosol] + H2O [cytosol] + Phosphatidylglycerophosphate (dioctadec-11-enoyl, n-C18:1) [cytosol] -> ADP [cytosol] + H+ [cytosol] + Phosphatidylglycerophosphate (dioctadec-11-enoyl, n-C18:1) [periplasm] + Phosphate [cytosol]
   Genes: k141_23_72

114. Protoheme transport via ABC system  periplasm to cytosol (PHEME2abcpp)
   ATP [cytosol] + H2O [cytosol] + Protoheme [periplasm] -> ADP [cytosol] + H+ [cytosol] + Protoheme [cytosol] + Phosphate [cytosol]
   Genes: k141_43_355

115. Inorganic diphosphatase (one proton translocation) (periplasm) (PPA_1pp), EC 3.6.1.1
   H2O [cytosol] + Diphosphate [cytosol] -> H+ [periplasm] + 2 Phosphate [cytosol]
   Genes: k141_33_46

116. L-Prolinylglycine (Pro-Gly) transport via ABC system (periplasm) (PROGLYabcpp)
   ATP [cytosol] + H2O [cytosol] + L-Prolinylglycine [periplasm] -> ADP [cytosol] + H+ [cytosol] + Phosphate [cytosol] + L-Prolinylglycine [cytosol]
   Genes: k141_43_492

117. Putrescine transport via ABC system (periplasm) (PTRCabcpp), EC 3.6.3.31
   ATP [cytosol] + H2O [cytosol] + Putrescine [periplasm] -> ADP [cytosol] + H+ [cytosol] + Phosphate [cytosol] + Putrescine [cytosol]
   Genes: k141_31_70 or k141_39_34

118. P methyltoluene passive diffusion (P_XYLtpp)
   P-methyltoluene [periplasm] -> P-methyltoluene [cytosol]

119. L-rhamnose transport via proton symport (periplasm) (RMNtpp)
   H+ [periplasm] + L-Rhamnose [periplasm] -> H+ [cytosol] + L-Rhamnose [cytosol]
   Genes: k141_36_213

120. Salmochelin S4 transport via ABC system periplasm (SALCHS4abcpp)
   ATP [cytosol] + H2O [cytosol] + Salmochelin-S4 [cytosol] -> ADP [cytosol] + H+ [cytosol] + Phosphate [cytosol] + Salmochelin-S4 [periplasm]
   Genes: k141_23_72

121. Sulfite transport via ABC system (periplasm) (SO3abcpp)
   ATP [cytosol] + H2O [cytosol] + Sulfite [periplasm] -> ADP [cytosol] + H+ [cytosol] + Phosphate [cytosol] + Sulfite [cytosol]
   Genes: k141_33_202 or k141_43_492

122. Spermidine transport via ABC system (periplasm) (SPMDabcpp), EC 3.6.3.31
   ATP [cytosol] + H2O [cytosol] + Spermidine [periplasm] -> ADP [cytosol] + H+ [cytosol] + Phosphate [cytosol] + Spermidine [cytosol]
   Genes: k141_39_34

123. Succinate transport via diffusion in (periplasm) (SUCCt1pp)
   Succinate [periplasm] <-> Succinate [cytosol]
   Genes: k141_11_6

124. Thymidine transport in via proton symport (periplasm) (THMDt2pp)
   H+ [periplasm] + Thymidine [periplasm] -> H+ [cytosol] + Thymidine [cytosol]
   Genes: k141_58_31

125. L-threonine transport via ABC system (periplasm) (THRabcpp)
   ATP [cytosol] + H2O [cytosol] + L-Threonine [periplasm] -> ADP [cytosol] + H+ [cytosol] + Phosphate [cytosol] + L-Threonine [cytosol]
   Genes: k141_57_180 or k141_9_19 or (k141_57_180 and k141_9_19)

126. Trinitrotoluene transport via diffusion  periplasm to cytosol  irreversible (TNTtpp)
   2 4 6 Trinitrotoluene [periplasm] -> 2 4 6 Trinitrotoluene [cytosol]

127. Toluene transport via diffusion (TOLtpp)
   Toluene [periplasm] -> Toluene [cytosol]

128. Tetracycline transport (TTRCYCt2pp)
   H+ [periplasm] + Tetracycline [periplasm] -> H+ [cytosol] + Tetracycline [cytosol]

129. Urea transport via facilitate diffusion (periplasm) (UREAtpp)
   Urea [periplasm] <-> Urea [cytosol]

130. Uridine transport in via proton symport (periplasm) (URIt2pp)
   H+ [periplasm] + Uridine [periplasm] -> H+ [cytosol] + Uridine [cytosol]
   Genes: k141_58_31

131. L-valine transport via ABC system (periplasm) (VALabcpp)
   ATP [cytosol] + H2O [cytosol] + L-Valine [periplasm] -> ADP [cytosol] + H+ [cytosol] + Phosphate [cytosol] + L-Valine [cytosol]
   Genes: k141_43_545 or k141_57_180 or k141_9_19 or (k141_31_66 and k141_9_19) or (k141_57_180 and k141_9_19)

132. Xanthosine transport via proton symport (periplasm) (XTSNt2rpp)
   H+ [periplasm] + Xanthosine [periplasm] -> H+ [cytosol] + Xanthosine [cytosol]
   Genes: k141_58_31

133. D-xylose transport in via proton symport (periplasm) (XYLt2pp)
   H+ [periplasm] + D-Xylose [periplasm] -> H+ [cytosol] + D-Xylose [cytosol]
   Genes: k141_43_205

134. Zinc transport out via antiport (periplasm) (ZN2t4pp)
   H+ [periplasm] + Potassium [periplasm] + Zinc [cytosol] -> H+ [cytosol] + Potassium [cytosol] + Zinc [periplasm]
   Genes: k141_33_240 or k141_43_71 or (k141_33_240 and k141_36_446) or (k141_36_446 and k141_43_71)

135. L-arabinose transport via ABC system (periplasm) (ARBabcpp), EC 3.6.3.17
   L-Arabinose [periplasm] + ATP [cytosol] + H2O [cytosol] -> ADP [cytosol] + L-Arabinose [cytosol] + H+ [cytosol] + Phosphate [cytosol]
   Genes: k141_31_66

136. L-arabinose transport via proton antiport (periplasm) (ARBt3ipp)
   L-Arabinose [cytosol] + H+ [periplasm] -> L-Arabinose [periplasm] + H+ [cytosol]
   Genes: k141_43_537

137. L-arabinose transport via proton symport (periplasm) (ARBt2rpp)
   L-Arabinose [periplasm] + H+ [periplasm] -> L-Arabinose [cytosol] + H+ [cytosol]
   Genes: k141_43_205 or k141_48_19

138. Chromate transport via ABC system (periplasm) (CRO4abcpp)
   ATP [cytosol] + Chromate [periplasm] + H2O [cytosol] -> ADP [cytosol] + Chromate [cytosol] + H+ [cytosol] + Phosphate [cytosol]
   Genes: k141_33_202 or k141_43_492

139. Chromate transport out via proton antiport (cytoplasm to periplasm) (CRO4t3pp)
   Chromate [cytosol] + H+ [periplasm] -> Chromate [periplasm] + H+ [cytosol]
   Genes: k141_52_12 and k141_52_13

140. L-cysteine export via ABC system (cytoplasm to periplasm) (CYSabc2pp), EC 3.6.3.21
   ATP [cytosol] + L-Cysteine [cytosol] + H2O [cytosol] -> ADP [cytosol] + L-Cysteine [periplasm] + H+ [cytosol] + Phosphate [cytosol]
   Genes: k141_23_72

141. L-cysteine uptake via ABC system (periplasm) (CYSabcpp), EC 3.6.3.21
   ATP [cytosol] + L-Cysteine [periplasm] + H2O [cytosol] -> ADP [cytosol] + L-Cysteine [cytosol] + H+ [cytosol] + Phosphate [cytosol]
   Genes: k141_36_8

142. L-cysteine export via facilitated transport (CYStpp)
   L-Cysteine [cytosol] -> L-Cysteine [periplasm]
   Genes: k141_33_208

143. D-arabinose transport via ABC system (periplasm) (DARBabcpp)
   D Arabinose [periplasm] + ATP [cytosol] + H2O [cytosol] -> ADP [cytosol] + D Arabinose [cytosol] + H+ [cytosol] + Phosphate [cytosol]
   Genes: k141_31_66

144. D-arabinose transport via proton antiport (periplasm) (DARBt3ipp)
   D Arabinose [cytosol] + H+ [periplasm] -> D Arabinose [periplasm] + H+ [cytosol]
   Genes: k141_43_537

145. D-arabinose transport via proton symport (periplasm) (DARBt2rpp)
   D Arabinose [periplasm] + H+ [periplasm] -> D Arabinose [cytosol] + H+ [cytosol]
   Genes: k141_43_205 or k141_48_19

146. Iron (II) transport via ABC system (GTP) (periplasm) (FE2Gabcpp)
   Fe2+ [periplasm] + GTP [cytosol] + H2O [cytosol] -> Fe2+ [cytosol] + GDP [cytosol] + H+ [cytosol] + Phosphate [cytosol]
   Genes: k141_39_44

147. Iron(II) transport out via antiport (periplasm) (FE2t4pp)
   Fe2+ [cytosol] + H+ [periplasm] + Potassium [periplasm] -> Fe2+ [periplasm] + H+ [cytosol] + Potassium [cytosol]
   Genes: k141_33_240 or k141_43_71 or (k141_33_240 and k141_36_446) or (k141_36_446 and k141_43_71)

148. Formate transport via proton symport (uptake only, periplasm) (FORt2pp)
   Formate [periplasm] + H+ [periplasm] -> Formate [cytosol] + H+ [cytosol]
   Genes: k141_33_169

149. Formate transport via diffusion (cytoplasm to periplasm) (FORtppi)
   Formate [cytosol] -> Formate [periplasm]
   Genes: k141_33_169

150. Glycine betaine transport via ABC system (periplasm) (GLYBabcpp)
   ATP [cytosol] + Glycine betaine [periplasm] + H2O [cytosol] -> ADP [cytosol] + Glycine betaine [cytosol] + H+ [cytosol] + Phosphate [cytosol]
   Genes: k141_36_77 or k141_39_34 or k141_9_19

151. Glycine betaine transport via proton antiport (periplasm) (GLYBt3pp)
   Glycine betaine [cytosol] + H+ [periplasm] -> Glycine betaine [periplasm] + H+ [cytosol]

152. Melibiose transport in via symport (periplasm) (MELIBt2pp)
   H+ [periplasm] + Melibiose [periplasm] -> H+ [cytosol] + Melibiose [cytosol]

153. Melibiose transport in via antiport (periplasm) (MELIBt3ipp)
   H+ [periplasm] + Melibiose [cytosol] -> H+ [cytosol] + Melibiose [periplasm]
   Genes: k141_43_537